CH (cumbof/muODE): sucrose degradation VII (sucrose 3-dehydrogenase)
Organism: an organism or community that the file does not name
3 reactions.

reaction | equation | compartment | EC | gene rule | PMID
ATP:D-fructose 6-phosphotransferase | ATP + D-Fructose -> H+ + ADP + D-fructose-6-phosphate | cytosol | 2.7.1.4 | - | -
ATP:D-fructose 6-phosphotransferase | ATP + D-Fructose -> H+ + ADP + 6-O-phosphonato-beta-D-fructofuranose | cytosol | 2.7.1.4 | - | -
ATP:D-fructose 6-phosphotransferase | ATP + FRUCTOSE -> H+ + ADP + 6-O-phosphonato-beta-D-fructofuranose | cytosol | 2.7.1.4 | - | -